One subsystem of Generated by homology with MetaCyc database (JunGeng/Microbiota-D3), a genome-scale metabolic model of an organism or community that the file does not name: 7 reactions and 19 genes.

1. butyryl-CoA dehydrogenase;butanoyl-CoA dehydrogenase, EC 1.3.8.1
   butanoyl-CoA + ETF-Oxidized + H+ <=> crotonyl-CoA + ETF-Reduced  (system)
   Genes: WP_003501471.1 or WP_003502767.1 or WP_003502788.1
   Evidence: PMID 13130521, 13319294, 13130522, 7601336
   Rhea 24006; KEGG R01178

2. crotonyl-CoA hydratase;(S)-3-hydroxybutanoyl-CoA hydratase;crotonase;(S)-3-hydroxybutanoyl-CoA hydro-lyase (crotonoyl-CoA-forming);3-hydroxybutyryl-CoA dehydratase, EC 4.2.1.150
   (S)-3-hydroxybutanoyl-CoA <=> crotonyl-CoA + H2O  (system)
   Genes: WP_003502772.1 or WP_003502784.1 or WP_003504631.1 or WP_044911157.1
   Rhea 26561; KEGG R03026

3. (S)-3-hydroxybutyryl-CoA dehydrogenase;hydroxybutyryl-coA dehydrogenase;(S)-3-hydroxybutanoyl-CoA dehydrogeanse, EC 1.1.1.35
   NAD+ + (S)-3-hydroxybutanoyl-CoA <=> acetoacetyl-CoA + NADH + H+  (system)
   Genes: WP_003498170.1 or WP_003502786.1
   Rhea 30802; KEGG R01975

4. acetyl-CoA C-acetyltransferase;acetoacetyl-CoA thiolase;acetyl-CoA acetyltransferase;acetoacetyl-CoA beta-ketothiolase, EC 2.3.1.9
   2 acetyl-CoA <=> acetoacetyl-CoA + CoA  (system)
   Genes: WP_003498172.1 or WP_003502782.1
   Rhea 21039; KEGG R00238

5. glutaconyl-CoA decarboxylase
   (E)-glutaconyl-CoA + H+ => CO2 + crotonyl-CoA  (system)
   Genes: WP_003501147.1 or WP_003501715.1 or WP_003501720.1 or WP_003510703.1

6. (R)-2-hydroxyglutarate CoA-transferase, EC 2.8.3.12
   acetyl-CoA + (R)-2-hydroxyglutarate => (R)-2-hydroxyglutaryl-CoA + acetate  (system)
   Genes: WP_003501717.1 or WP_003501719.1
   Rhea 42077; KEGG R04000

7. acetate CoA-transferase, EC 2.8.3.1, 2.8.3.8
   acetate + butanoyl-CoA <=> acetyl-CoA + butanoate  (system)
   Genes: WP_003509608.1 or WP_044911146.1
   Rhea 30074; KEGG R01179

Subsystem: L-glutamate degradation V (via hydroxyglutarate)